# Glutathione metabolism - Sphingopyxis sp. OPL5
KEGG pathway spog00480
Organism: Sphingopyxis sp. OPL5 (Prokaryotes > Bacteria > Alphaproteobacteria > Sphingopyxis)
Projected from a reference pathway through KEGG orthologs, so not all of it need apply to this organism.
Only part of this genome's gene assignments is listed here.
Class: Metabolism > Metabolism of other amino acids

## Reactions
* gamma-L-Glutamyl-L-cysteine => Glutathione. ATP + gamma-L-Glutamyl-L-cysteine + Glycine <=> ADP + Orthophosphate + Glutathione (R00497, EC 6.3.2.3). Catalysed by glutathione synthase: gshB (EEB18_004420).
* NADPH + Glutathione disulfide => NADP+ + Glutathione. 2 Glutathione + NADP+ <=> Glutathione disulfide + NADPH + H+ (R00115, EC 1.8.1.7). Catalysed by glutathione reductase (NADPH): gor (EEB18_020575), gorA (EEB18_021405).
* Glutathione => Glutathione disulfide. Hydrogen peroxide + 2 Glutathione <=> Glutathione disulfide + 2 H2O (R00274, EC 1.11.1.9). Catalysed by glutathione peroxidase: EEB18_020925.
* Glutathione => Cys-Gly + L-Glutamate. Glutathione + H2O <=> Cys-Gly + L-Glutamate (R00494, EC 3.4.19.13). Catalysed by gamma-glutamyltranspeptidase / glutathione hydrolase: ggt (EEB18_004870).
* Cys-Gly => Glycine + L-Cysteine. Cys-Gly + H2O <=> L-Cysteine + Glycine (R00899, EC 3.4.11.2). Catalysed by aminopeptidase N: pepN (EEB18_005875).
* Glutathione + L-Amino acid => (5-L-Glutamyl)-L-amino acid + Cys-Gly. Glutathione + L-Amino acid <=> Cys-Gly + (5-L-Glutamyl)-L-amino acid (R01262, EC 2.3.2.2). Catalysed by gamma-glutamyltranspeptidase / glutathione hydrolase: ggt.
* R-S-Glutathione => R-S-Cysteinylglycine + L-Glutamate. R-S-Glutathione + H2O <=> R-S-Cysteinylglycine + L-Glutamate (R03916, EC 2.3.2.2). Catalysed by gamma-glutamyltranspeptidase / glutathione hydrolase: ggt.
* R-S-Cysteinylglycine => S-Substituted L-cysteine + Glycine. R-S-Cysteinylglycine + H2O <=> S-Substituted L-cysteine + Glycine (R04951, EC 3.4.11.2). Catalysed by aminopeptidase N: pepN.
* NADP+ => NADPH. beta-D-Glucose 6-phosphate + NADP+ <=> D-Glucono-1,5-lactone 6-phosphate + NADPH + H+ (R02736, EC 1.1.1.363, 1.1.1.49). Catalysed by glucose-6-phosphate 1-dehydrogenase: zwf (EEB18_014770).
